iPfu, Genome-scale metabolic model of Pyrococcus furiosus Strain DSM 3638 (zhanglab/GEM-iPfu): "Lysine biosynthesis"
Organism: an organism or community that the file does not name
10 reactions and 15 genes.

- NAD + Homoisocitrate <=> NADH + CO2 + Proton (H+) + 2-Oxoadipate in the cytosol. Homoisocitrate dehydrogenase (HDH) (EC 1.1.1.286), encoded by PF0940. PMID 15845397, 17767731. "the ortholog gene in P. horikoshii (PH1722) encodes a bifunctional isocitrate-homoisocitrate dehydrogenase (ec 1.1.1.286), supported by pmid:15845397, which have 0.37 similarity for PF0940. But PF0940 is annotated by KO as the mono function of ec 1.1.1.85. Here added the reaction of ec 1.1.1.286."
- NADPH + Proton (H+) + LysW-gamma-L-alpha-aminoadipyl 6-phosphate <=> NADP + Phosphate + LysW-gamma-L-alpha-aminoadipate 6-semialdehyde in the cytosol. LysW-gamma-L-alpha-aminoadipate 6-semialdehyde:NADP+ 6-oxidoreductase (LysY) (EC 1.2.1.-), encoded by PF1683. PMID 27566549.
- L-Glutamic acid (Glu-L) + LysW-gamma-L-alpha-aminoadipate 6-semialdehyde <=> 2-Oxoglutarate (Akg) + LysW-gamma-L-lysine in the cytosol. LysW-gamma-L-lysine:2-oxoglutarate 6-aminotransferase (LysJ) (EC 2.6.1.-), encoded by PF1685. PMID 27566549.
- H2O + Acetyl-CoA (AcCoA) + 2-Oxoglutarate (Akg) <=> Coenzyme A (CoA) + (R)-2-Hydroxybutane-1,2,4-tricarboxylate in the cytosol. Homocitrate synthase (LysS) (EC 2.3.3.14), encoded by PF0941 or PF0937 or PF1678. PMID 17767731. "share the enzyme in both Lysine and Leucine biosynthesis."
- (R)-2-Hydroxybutane-1,2,4-tricarboxylate <=> H2O + cis-Homoaconitate in the cytosol. Homoisocitrate hydrolyase (LysT) (EC 4.2.1.-), encoded by (PF1680 and PF1679) or (PF0939 and PF0938). PMID 17767731. "first step of two-step reaction (see R09720, R03444+R04371); share the enzyme in both Lysine and Leucine biosynthesis."
- Homoisocitrate <=> H2O + cis-Homoaconitate in the cytosol. Homoisocitrate hydrolyase (LysU) (EC 4.2.1.36), encoded by (PF1680 and PF1679) or (PF0939 and PF0938). PMID 17767731. "second step of two-step reaction (see R09720, R03444+R04371); share the enzyme in both Lysine and Leucine biosynthesis."
- 2-Oxoglutarate (Akg) + L-2-Aminoadipate <=> L-Glutamic acid (Glu-L) + 2-Oxoadipate in the cytosol. L-2-aminoadipate:2-oxoglutarate aminotransferase (EC 2.6.1.39), encoded by PF0121. "This gene is the same as BcAT and AroAT I that supported by literature. But this reaction is required for the Lysine biosynthesis."
- H2O + LysW-gamma-L-lysine <=> L-Lysine (lys-L) + alpha-Aminoadipate carrier protein LysW in the cytosol. LysW-gamma-L-lysine carboxypeptidase (LysK), encoded by PF1686. PMID 27566549.
- ATP + L-2-Aminoadipate + alpha-Aminoadipate carrier protein LysW <=> ADP + Phosphate + LysW-gamma-L-alpha-aminoadipate in the cytosol. LysW:L-2-aminoadipate ligase (LysX) (EC 6.3.2.43), encoded by PF1682 or PF0209. PMID 27566549. "PF0209 and PF1682 are homologs, with high similarity 65.81%."
- ATP + LysW-gamma-L-alpha-aminoadipate <=> ADP + LysW-gamma-L-alpha-aminoadipyl 6-phosphate in the cytosol. ATP:LysW-gamma-L-alpha-aminoadipate 6-phosphotransferase (LysZ) (EC 2.7.2.-), encoded by PF1684. PMID 27566549.

Genes: PF0941, PF0937, PF1678, PF0940, PF0121, PF1680, PF1679, PF0939, PF0938, PF1682, PF0209, PF1684, PF1683, PF1685, PF1686